AGORA 1.03 Granulicatella elegans ATCC 700633, a genome-scale metabolic model of Granulicatella elegans ATCC 700633: subsystems with one or two reactions

- 2-Hydroxymuconate <=> 4-Oxalocrotonate in the cytosol. 4-oxalocrotonate tautomerase, encoded by g.2649.peg.837.
Subsystem: Benzoate degradation

- 3,4-Dihydroxymandelaldehyde + H+ + NADH <=> 3,4-Dihydroxyphenylethyleneglycol + NAD+ in the cytosol. 3, 4-Dihydroxyphenylethyleneglycol:NAD+ Oxidoreductase (EC 1.1.1.1), encoded by g.2649.peg.585.
- 2-Oxoglutarate + L-tyrosine <=> 3-(4-hydroxyphenyl)pyruvate + L-glutamate(1-) in the cytosol. Tyrosine Transaminase (EC 2.6.1.1, 2.6.1.5, 2.6.1.57), encoded by g.2649.peg.1170 or g.2649.peg.437 or g.2649.peg.389.
Subsystem: Tyrosine metabolism

- 4-Aminobutanal + H2O + NAD+ => 4-Aminobutanoate + 2 H+ + NADH in the cytosol. Aminobutyraldehyde Dehydrogenase (EC 1.2.1.-, 1.2.1.19, 1.2.1.3), encoded by g.2649.peg.262.
Subsystem: beta-Alanine metabolism

- 2 Acetyl-CoA <=> Acetoacetyl-CoA + CoA in the cytosol. Acetyl Coenzyme A C-Acetyltransferase (EC 2.3.1.9), encoded by g.2649.peg.871 or g.2649.peg.871.
Subsystem: Tryptophan metabolism

- crotonoyl-CoA(4-) + H+ + NADH <=> Butanoyl-CoA + NAD+ in the cytosol. acyl-CoA dehydrogenase (butanoyl-CoA) (EC 1.3.1.44, 1.3.1.9, 1.3.99.2), encoded by g.2649.peg.1292.
- H+ + trans-Hex-2-enoyl-CoA + NADH <=> Hexanoyl-CoA (n-C6:0CoA) + NAD+ in the cytosol. acyl-CoA dehydrogenase (hexanoyl-CoA) (EC 1.3.1.44), encoded by g.2649.peg.1292.
Subsystem: Butanoate metabolism

- L-ascorbate-6-phosphate + H2O => 3-keto-L-gulonate-6-phosphate + H+ in the cytosol. L-ascorbate 6-phosphate lactonase (EC 3.1.1, 3.1.1.-), encoded by g.2649.peg.1476.
- D-Galactarate => 5-Dehydro-4-deoxy-D-glucarate + H2O in the cytosol. galactarate dehydratase (EC 4.2.1.42), encoded by g.2649.peg.460.
Subsystem: Ascorbate and aldarate metabolism

- Holocarboxylase (biotin covalent bound to Lys residue of apoC) + ATP + Bicarbonate => ADP + Carboxybiotin-carboxyl-carrier protein + H+ + phosphate in the cytosol. biotin-carboxyl-carrier-protein:carbon-dioxide ligase (ADP-forming), encoded by g.2649.peg.506 and unknown gene and g.2649.peg.222 and g.2649.peg.344.
Subsystem: Biotin metabolism

- chorismate => Prephenate in the cytosol. chorismate mutase (EC 5.4.99.5), encoded by 626369.3.peg.1419.
- L-Arogenate + Oxaloacetate <=> L-aspartate(1-) + Prephenate in the cytosol. L-arogenate:2-oxoglutarate aminotransferase, encoded by 626369.3.peg.1121 or 626369.3.peg.276 or 626369.3.peg.936.
Subsystem: Phenylalanine metabolism

- Coproporphyrinogen III + 2 H+ + O2 => 2 CO2 + 2 H2O + Protoporphyrinogen IX in the cytosol. Coproporphyrinogen Oxidase (O2 Required) (EC 1.3.3.3), encoded by g.2649.peg.1389.
- Fe2+ + Protoporphyrin => 2 H+ + Protoheme in the cytosol. Ferrochelatase, Cytosol, encoded by g.2649.peg.1662.
Subsystem: Heme synthesis

- 6,7-dihydrobiopterin + H+ + NADH => NAD+ + 5,6,7,8-tetrahydrobiopterin in the cytosol. 6, 7-Dihydropteridine Reductase (EC 1.5.1.34), encoded by g.2649.peg.461.
- 6,7-dihydrobiopterin + H+ + NADPH => NADP+ + 5,6,7,8-tetrahydrobiopterin in the cytosol. NADPH:6, 7-Dihydropteridine Oxidoreductase Ec:1.5.1.34, encoded by g.2649.peg.461.
Subsystem: Tetrahydrobiopterin metabolism

- L-Glutamate 5-semialdehyde => 1-Pyrroline-5-carboxylate + H2O + H+ in the cytosol. L-Glutamate 5-Semialdehyde Dehydratase (Spontaneous), encoded by unknown gene.
- Carbamoyl phosphate + Ornithine <=> L-citrulline + H+ + phosphate in the cytosol. ornithine carbamoyltransferase (EC 2.1.3.3), encoded by g.2649.peg.48.
Subsystem: Urea cycle

- phosphate + Sucrose <=> D-Fructose + D-Glucose 1-phosphate in the cytosol. Glucosyltransferase IV, reversible, encoded by g.2649.peg.689.
- CTP + 3-Deoxy-D-manno-2-octulosonate => CMP-3-deoxy-D-manno-octulosonate + Diphosphate in the cytosol. 3-deoxy-manno-octulosonate cytidylyltransferase (EC 2.7.7.38), encoded by g.2649.peg.1652.
Subsystem: Lipopolysaccharide biosynthesis

- ATP + L-glutamate(1-) + tRNA (Glu) => AMP + L-Glutamyl-tRNA(Glu) + Diphosphate in the cytosol. Glutamyl-tRNA synthetase (EC 6.1.1, 6.1.1.17, 6.1.1.24), encoded by g.2649.peg.435.
Subsystem: tRNA Charging

- CO2 + H2O <=> H+ + Bicarbonate in the cytosol. Carboxylic Acid Dissociation, no gene assigned.
- H2O + triphosphate(5-) => H+ + phosphate + Diphosphate in the cytosol. Inorganic Triphosphatase (EC 3.6.1.25), no gene assigned.
Subsystem: Miscellaneous

- H2O + Isochorismate => 2,3-Dihydro-2,3-dihydroxybenzoate + pyruvate in the cytosol. isochorismatase (EC 3.3.2.1), encoded by g.2649.peg.1317.
Subsystem: Biosynthesis of siderophore group nonribosomal peptides

- H2O + N-Formyl-L-glutamate <=> Formate + L-glutamate(1-) in the cytosol. Nforglu[c] amidohydrolase (EC 3.5.1.68), encoded by g.2649.peg.1463.
Subsystem: Histidine metabolism

- H+ + NADPH + Nitrate => H2O + NADP+ + Nitrite in the cytosol. nitrate reductase NADPH, encoded by g.2649.peg.1044.
Subsystem: Nitrogen metabolism

- H+ + Oxaloacetate => CO2 + pyruvate in the cytosol. Oxaloacetate Decarboxylase (EC 1.1.1.38, 1.1.1.40, 4.1.1.3), encoded by g.2649.peg.1103.
- ATP + D-glycerate => 3-Phospho-D-glycerate + ADP + H+ in the cytosol. ATP:(R)-Glycerate 3-Phosphotransferase Ec:2.7.1.31, encoded by g.2649.peg.625 or g.2649.peg.639.
Subsystem: Unassigned

- H2O + Diphosphate => H+ + 2 phosphate in the cytosol. Inorganic Diphosphatase (EC 3.6.1.1), encoded by g.2649.peg.1058.
Subsystem: Oxidative phosphorylation

- H2O + Raffinose => D-Fructose + Melibiose in the cytosol. raffinose hydrolyzing enzyme (EC 3.2.1.26), encoded by g.2649.peg.184.
Subsystem: Plant polysaccharide degradation

- NAD+ + All-trans-Retinol <=> H+ + NADH + All-trans-Retinal in the cytosol. Retinol Dehydrogenase (All-Trans) (EC 1.1.1.1, 1.1.1.105), encoded by g.2649.peg.585.
Subsystem: Vitamin A metabolism

- ATP + Lipoate <=> lipoyl-AMP(1-) + Diphosphate in the cytosol. RE1944 (EC 2.7.7.63, 6.3.1.20), encoded by g.2649.peg.1323 or g.2649.peg.161.
Subsystem: Lipoate metabolism

- H2O + Se-Adenosylselenohomocysteine => Adenosine + Selenohomocysteine in the cytosol. Se-Adenosylselenohomocysteine Hydrolase (EC 3.3.1.1), encoded by g.2649.peg.1317.
Subsystem: Selenoamino acid metabolism

- 2 H+ + 2 superoxide => Hydrogen peroxide + O2 in the cytosol. Superoxide Dismutase (EC 1.15.1.1), encoded by g.2649.peg.1568.
- Hydrogen peroxide + Reduced thioredoxin => 2 H2O + Oxidized thioredoxin in the cytosol. hydrogen peroxide reductase (thioredoxin) (EC 1.11.1.15, 1.11.1.16), encoded by g.2649.peg.1556 or g.2649.peg.701.
Subsystem: ROS detoxification

- 3beta-hydroxyandrost-5-en-17-one 3-sulfate(1-) + H2O => 3beta-hydroxyandrost-5-en-17-one + H+ + sulfate in the cytosol. Steryl-Sulfatase (EC 3.1.6.2), encoded by g.2649.peg.24.
Subsystem: Steroid metabolism

- dTDP-glucose(2-) => dTDP-4-dehydro-6-deoxy-alpha-D-glucose(2-) + H2O in the cytosol. DTDPglucose 4, 6-Dehydratase (EC 4.2.1.46), encoded by g.2649.peg.460.
Subsystem: Nucleotide sugar metabolism

- H2O + Peptide-L-methionine + Oxidized thioredoxin <=> Peptide-L-methionine (R)-S-oxide + Reduced thioredoxin in the cytosol. Peptide-methionine thioredoxin-disulfide S-oxidoreductase, encoded by g.2649.peg.1502 or g.2649.peg.710.
Subsystem: Others

- H+ + NADPH + Oxidized thioredoxin <=> NADP+ + Reduced thioredoxin in the cytosol. Thioredoxin reductase (EC 1.8.1.9), encoded by g.2649.peg.899 or g.2649.peg.69.
- 2 Reduced glutathione + thiosulfate(2-) <=> Oxidized glutathione + Hydrogen sulfide + Sulfite in the cytosol. Thiosulfate thiol sulfurtransferase, encoded by g.2649.peg.493 or g.2649.peg.1285.
Subsystem: Sulfur metabolism

- N-[(R)-pantothenoyl]-L-cysteinate + ATP <=> N-((R)-4-Phosphopantothenoyl)-L-cysteine + ADP + H+ in the cytosol. ATP:Pantothenate 4-Phosphotransferase (EC 2.7.1.33), encoded by g.2649.peg.1261.
Subsystem: CoA catabolism

- NAD+ + 5beta-cholestane-3alpha,7alpha,26-triol <=> H+ + NADH + 3alpha,7alpha-dihydroxy-5beta-cholestan-26-al in the cytosol. Alcohol Dehydrogenase Bile Acid Biosynthesis, encoded by g.2649.peg.585.
Subsystem: Bile acid synthesis